Model Exported from COBRA Toolbox (hongzhonglu/yeast_GEM_multi_omics_analysis): Tyrosine metabolism
Organism: Saccharomyces cerevisiae S288C
9 reactions and 7 genes.

- H+ + indol-3-ylacetaldehyde + NADH -> NAD + tryptophol in the cytoplasm. aldehyde dehydrogenase (tryptophol, NAD), encoded by ADH5 or SFA1 or ADH1.
- H+ + indol-3-ylacetaldehyde + NADH -> NAD + tryptophol in the cytoplasm. aldehyde dehydrogenase (tryptophol, NAD), encoded by ADH4 or ADH3.
- 3-(4-hydroxyphenyl)pyruvate + L-glutamate <-> 2-oxoglutarate + L-tyrosine in the cytoplasm. tyrosine transaminase, encoded by ARO8.
- 3-(4-hydroxyphenyl)pyruvate + L-glutamate -> 2-oxoglutarate + L-tyrosine in the cytoplasm. tyrosine transaminase, encoded by AAT2.
- H2O + O(4)-phospho-L-tyrosine -> L-tyrosine + phosphate in the cytoplasm. acid phosphatase / phosphotransferase, no gene assigned.
- 3-(4-hydroxyphenyl)pyruvate + oxygen -> CO2 + homogentisate in the cytoplasm. 4-Hydroxyphenylpyruvate:oxygen oxidoreductase (hydroxylating,decarboxylating), no gene assigned.
- oxygen + homogentisate -> H+ + 4-maleylacetoacetate in the cytoplasm. Homogentisate:oxygen 1,2-oxidoreductase (decyclizing), no gene assigned.
- 4-maleylacetoacetate -> 4-fumarylacetoacetate in the cytoplasm. 4-Maleylacetoacetate cis-trans-isomerase, no gene assigned.
- H2O + 4-fumarylacetoacetate -> fumarate + H+ + acetoacetate in the cytoplasm. 4-fumarylacetoacetate fumarylhydrolase, no gene assigned.

Genes: ADH5, SFA1, ADH1, ADH4, ADH3, ARO8, AAT2